Pyruvate metabolism in Escherichia coli (strain ATCC 55124 / KO11)
Subsystem of Path2Models BMID000000141052, a genome-scale metabolic model of Escherichia coli (strain ATCC 55124 / KO11). It holds 46 reactions and 97 genes.
The model assigns no subsystems; reactions are grouped by the KEGG pathway of their KEGG reaction, so a group may be only a fragment of its pathway. Arrows are two-way because the pipeline did not curate directions.

reaction | equation | compartment | EC | gene rule | PMID
MNXR341_i: Acetyl-CoA:acetyl-CoA C-acetyltransferase | CoA + acetoacetyl-CoA(4-) <-> 2 acetyl-CoA(4-) | intracellular | 2.3.1.16, 2.3.1.9 | EKO11_0896 | -
MNXR15075_i: acetyl-CoA:enzyme N6-(dihydrolipoyl)lysine S-acetyltransferase | dihydrolipoylprotein + acetyl-CoA(4-) <-> CoA + [Dihydrolipoyllysine-residue acetyltransferase] S-acetyldihydrolipoyllysine | intracellular | 2.3.1.12 | EKO11_3801 or EKO11_3800 or EKO11_3802 | -
MNXR59470_i: R03270 | H(+) + [Dihydrolipoyllysine-residue acetyltransferase] S-acetyldihydrolipoyllysine + Thiamine diphosphate <-> 2-Hydroxyethyl-ThPP + Enzyme N6-(lipoyl)lysine | intracellular | 1.2.4.1 | EKO11_3802 or EKO11_3800 or EKO11_3801 | -
MNXR59103_i: pyruvate:thiamin diphosphate acetaldehydetransferase (decarboxylating) | H(+) + H(+) + pyruvate + Thiamine diphosphate <-> CO(2) + 2-Hydroxyethyl-ThPP | intracellular | 1.2.4.1, 2.2.1.6, 4.1.1.1 | EKO11_3802 or EKO11_0032 or EKO11_0033 or EKO11_3836 or EKO11_3837 or EKO11_4587 or EKO11_4588 or EKO11_3800 or EKO11_3801 | -
MNXR4383_i: ATP:oxaloacetate carboxy-lyase (transphosphorylating;phosphoenolpyruvate-forming) | CO(2) + ADP + phosphoenolpyruvate <-> ATP + oxaloacetate | intracellular | 4.1.1.49 | EKO11_0342 or EKO11_4356 or MetaCyc_GI1Q_344_MONOMER | -
MNXR3464_i: (S)-malate:NAD+ oxidoreductase | H(+) + NADH(2-) + oxaloacetate <-> NAD(+) + (S)-malate | intracellular | 1.1.1.299, 1.1.1.37, 1.1.1.38 | EKO11_0488 or MetaCyc_GI1Q_1578_MONOMER | -
MNXR2338_i: (S)-malate hydro-lyase (fumarate-forming) | H2O + fumarate(2-) <-> (S)-malate | intracellular | 4.2.1.2 | EKO11_2165 or EKO11_2166 or EKO11_4197 or MetaCyc_GI1Q_2210_MONOMER | -
MNXR3470_i: (S)-malate:NAD+ oxidoreductase (decarboxylating) | NAD(+) + (S)-malate <-> NADH(2-) + CO(2) + pyruvate | intracellular | 1.1.1.38, 1.1.1.39, 1.1.1.40, 4.1.1.3 | EKO11_2341 or EKO11_1275 or MetaCyc_GI1Q_152_MONOMER or MetaCyc_GI1Q_497_MONOMER or MetaCyc_GI1Q_3135_MONOMER or MetaCyc_GI1Q_2409_MONOMER or MetaCyc_GI1Q_2436_MONOMER | -
MNXR4381_i: phosphate:oxaloacetate carboxy-lyase (adding phosphate;phosphoenolpyruvate-forming) | H(+) + oxaloacetate + phosphate <-> CO(2) + H2O + phosphoenolpyruvate | intracellular | 4.1.1.31 | EKO11_4356 or EKO11_0342 | -
MNXR3471_i: (S)-Malate:NADP+ oxidoreductase(oxaloacetate-decarboxylating) | CO(2) + pyruvate + NADPH <-> NADP(+) + (S)-malate | intracellular | 1.1.1.38, 1.1.1.39, 1.1.1.40, 4.1.1.3 | EKO11_1275 or MetaCyc_GI1Q_152_MONOMER or MetaCyc_GI1Q_497_MONOMER or MetaCyc_GI1Q_3135_MONOMER | -
MNXR59231_i: (S)-Malate:(acceptor) oxidoreductase | H(+) + FAD + (S)-malate <-> H(+) + FADH2 + oxaloacetate | intracellular | 1.1.5.4, 1.1.99.16 | EKO11_1545 | -
MNXR6946_i: (S)-Lactate:oxaloacetate oxidoreductase | pyruvate + (S)-malate <-> (S)-lactate + oxaloacetate | intracellular | 1.1.99.7 | EKO11_0115 | -
MNXR3204_i: (S)-lactaldehyde:NAD+ oxidoreductase | H2O + (S)-lactaldehyde + NAD(+) <-> 2 H(+) + NADH(2-) + (S)-lactate | intracellular | 1.2.1.-, 1.2.1.21, 1.2.1.22 | EKO11_2403 | -
MNXR3190_i: (S)-Lactate:ferricytochrome-c 2-oxidoreductase | 2 H(+) + pyruvate + 2 ferrocytochrome c <-> (S)-lactate + 2 ferricytochrome c | intracellular | 1.1.2.3 | EKO11_0115 | -
MNXR3215_i: (S)-Lactate:NAD+ oxidoreductase | H(+) + NADH(2-) + pyruvate <-> (S)-lactate + NAD(+) | intracellular | 1.1.1.27 | EKO11_0115 or MetaCyc_GI1Q_152_MONOMER or MetaCyc_GI1Q_3135_MONOMER | -
MNXR60456_i: enzyme N6-(dihydrolipoyl)lysine:NAD+ oxidoreductase | H(+) + NADH(2-) + Enzyme N6-(lipoyl)lysine <-> dihydrolipoylprotein + NAD(+) | intracellular | 1.8.1.4 | EKO11_3800 or EKO11_3153 or EKO11_3154 or EKO11_3801 or EKO11_3802 | -
MNXR353_i: acetaldehyde:NAD+ oxidoreductase (CoA-acetylating) | H(+) + NADH(2-) + acetyl-CoA(4-) <-> CoA + acetaldehyde + NAD(+) | intracellular | 1.2.1.10 | EKO11_1283 or EKO11_2613 or EKO11_3491 or MetaCyc_GI1Q_138_MONOMER or MetaCyc_GI1Q_1309_MONOMER or MetaCyc_GI1Q_2335_MONOMER or MetaCyc_GI1Q_2447_MONOMER or MetaCyc_GI1Q_2472_MONOMER or MetaCyc_GI1Q_2596_MONOMER or MetaCyc_GI1Q_3557_MONOMER | -
MNXR657_i: Acetaldehyde:NAD+ oxidoreductase | H2O + acetaldehyde + NAD(+) <-> 2 H(+) + NADH(2-) + acetate | intracellular | 1.17.1.4, 1.2.1.18, 1.2.1.19, 1.2.1.21, 1.2.1.22, 1.2.1.24, 1.2.1.28, 1.2.1.3, 1.2.1.31, 1.2.1.32, 1.2.1.36, 1.2.1.39, 1.2.1.41, 1.2.1.46, 1.2.1.47, 1.2.1.48, 1.2.1.5, 1.2.1.69, 1.2.1.8, 1.5.1.12 | MetaCyc_GI1Q_138_MONOMER or MetaCyc_GI1Q_1309_MONOMER or MetaCyc_GI1Q_2335_MONOMER or MetaCyc_GI1Q_2447_MONOMER or MetaCyc_GI1Q_2472_MONOMER or MetaCyc_GI1Q_2596_MONOMER | -
MNXR390_i: ATP:acetate phosphotransferase | acetyl phosphate(2-) + ADP <-> acetate + ATP | intracellular | 2.7.2.1, 2.7.2.15 | EKO11_1469 or MetaCyc_GI1Q_614_MONOMER or MetaCyc_GI1Q_1502_MONOMER | -
MNXR35807_i: pyruvate:ubiquinone oxidoreductase | H2O + pyruvate + Ubiquinone <-> CO(2) + acetate + Ubiquinol | intracellular | 1.2.5.1 | EKO11_2965 | -
MNXR56306_i: ATP:acetate adenylyltransferase | H(+) + acetate + ATP <-> diphosphate(3-) + acetyl AMP | intracellular | 6.2.1.1 | EKO11_4251 | -
MNXR56276_i: acetyl adenylate:CoA acetyltransferase | H(+) + AMP + acetyl-CoA(4-) <-> CoA + acetyl AMP | intracellular | 6.2.1.1 | EKO11_4251 | -
MNXR8294_i: diphosphate:acetate phosphotransferase | acetyl phosphate(2-) + phosphate <-> diphosphate(3-) + acetate | intracellular | 2.7.2.12 | EKO11_1469 | -
MNXR461_i: Acetyl phosphate phosphohydrolase | H2O + acetyl phosphate(2-) <-> H(+) + acetate + phosphate | intracellular | 3.6.1.7 | EKO11_2862 | -
MNXR9724_i: Acetate:CoA ligase (ADP-forming) | CoA + acetate + ATP <-> acetyl-CoA(4-) + ADP + phosphate | intracellular | 6.2.1.13 | EKO11_4251 or MetaCyc_GI1Q_1175_MONOMER | -
MNXR3135_i: acetyl-CoA:3-methyl-2-oxobutanoate C-acetyltransferase (thioester-hydrolysing, carboxymethyl-forming) | H2O + acetyl-CoA(4-) + 3-methyl-2-oxobutanoate <-> H(+) + CoA + (2S)-2-isopropylmalate(2-) | intracellular | 2.3.3.13, 4.1.3.12 | EKO11_3839 or MetaCyc_GI1Q_3914_MONOMER | -
MNXR4502_i: acetyl-CoA:phosphate acetyltransferase | CoA + acetyl phosphate(2-) <-> acetyl-CoA(4-) + phosphate | intracellular | 2.3.1.8 | EKO11_1468 or EKO11_1280 or MetaCyc_GI1Q_1306_MONOMER or MetaCyc_GI1Q_1501_MONOMER | -
MNXR4175_i: Acetyl-CoA:formate C-acetyltransferase | CoA + pyruvate <-> acetyl-CoA(4-) + formate | intracellular | 1.97.1.4, 2.3.1.54 | EKO11_0603 or EKO11_2934 or EKO11_3062 or EKO11_4361 or EKO11_3800 or EKO11_3801 or EKO11_3802 or MetaCyc_GI1Q_615_MONOMER or MetaCyc_GI1Q_2983_MONOMER or MetaCyc_GI1Q_3112_MONOMER or MetaCyc_GI1Q_4456_MONOMER | -
MNXR3388_i: acetyl-CoA:glyoxylate C-acetyltransferase (thioester-hydrolysing, carboxymethyl-forming) | H2O + acetyl-CoA(4-) + glyoxylate <-> H(+) + CoA + (S)-malate | intracellular | 2.3.3.9, 4.1.3.2 | EKO11_0745 or EKO11_4311 or MetaCyc_GI1Q_758_MONOMER or MetaCyc_GI1Q_4394_MONOMER | -
MNXR3468_i: (S)-malate:NADP+ oxidoreductase | H(+) + oxaloacetate + NADPH <-> NADP(+) + (S)-malate | intracellular | 1.1.1.299, 1.1.1.82 | EKO11_0488 or MetaCyc_GI1Q_152_MONOMER or MetaCyc_GI1Q_497_MONOMER or MetaCyc_GI1Q_3135_MONOMER | -
MNXR358_i: Acetyl-CoA:carbon-dioxide ligase (ADP-forming) | H(+) + malonyl-CoA(5-) + ADP + phosphate <-> acetyl-CoA(4-) + ATP + bicarbonate | intracellular | 6.4.1.2 | EKO11_0469 or EKO11_0470 or EKO11_1449 or EKO11_3733 | -
MNXR4112_i: Pyruvate:carbon-dioxide ligase (ADP-forming) | pyruvate + ATP + bicarbonate <-> H(+) + oxaloacetate + ADP + phosphate | intracellular | 6.4.1.1 | MetaCyc_GI1Q_478_MONOMER | -
MNXR55831_i: GTP:oxaloacetate carboxy-lyase (adding GTP;phosphoenolpyruvate-forming) | H(+) + oxaloacetate + GTP <-> CO(2) + GDP(2-) + phosphoenolpyruvate | intracellular | 4.1.1.32 | EKO11_0342 or EKO11_4356 | -
MNXR56605_i: pyruvate:ferredoxin 2-oxidoreductase (CoA-acetylating) | H(+) + CO(2) + reduced ferredoxin + acetyl-CoA(4-) <-> CoA + oxidized ferredoxin + pyruvate | intracellular | 1.2.7.-, 1.2.7.1 | EKO11_0603 or EKO11_2934 or EKO11_3062 or EKO11_3800 or EKO11_3801 or EKO11_3802 or EKO11_4361 or EKO11_2436 or MetaCyc_GI1Q_2480_MONOMER | -
MNXR4545_i: ATP:pyruvate 2-O-phosphotransferase | pyruvate + ATP <-> H(+) + ADP + phosphoenolpyruvate | intracellular | 2.7.1.40 | EKO11_1915 or EKO11_2099 or EKO11_1215 or EKO11_2073 or MetaCyc_GI1Q_1957_MONOMER or MetaCyc_GI1Q_2141_MONOMER | -
MNXR4414_i: ATP:pyruvate,water phosphotransferase | H2O + pyruvate + ATP <-> 2 H(+) + AMP + phosphoenolpyruvate + phosphate | intracellular | 2.7.9.2 | EKO11_2073 or EKO11_1915 or EKO11_2099 or MetaCyc_GI1Q_2115_MONOMER | -
MNXR15015_i: NTP:pyruvate O2-phosphotransferase | pyruvate + ribonucleoside triphosphate <-> ribonucleoside diphosphate + phosphoenolpyruvate | intracellular | 2.7.1.40 | EKO11_1915 or EKO11_2099 or EKO11_2073 | -
MNXR57656_i: ITP:oxaloacetate carboxy-lyase (adding ITP; phosphoenolpyruvate-forming) | H(+) + CO(2) + phosphoenolpyruvate + IDP <-> ITP(3-) + oxaloacetate | intracellular | 4.1.1.32, 4.1.1.49 | EKO11_0342 or EKO11_4356 | -
MNXR10051_i: pyruvaldehyde:NAD+ oxidoreductase | H2O + methylglyoxal + NAD(+) <-> 2 H(+) + NADH(2-) + pyruvate | intracellular | 1.2.1.22, 1.2.1.23, 1.2.1.8 | EKO11_2403 | -
MNXR3212_i: (R)-Lactate:NAD+ oxidoreductase | H(+) + NADH(2-) + pyruvate <-> (R)-lactate + NAD(+) | intracellular | 1.1.1.28 | EKO11_1621 or EKO11_2433 or MetaCyc_GI1Q_1655_MONOMER | -
MNXR2772_i: (R)-S-Lactoylglutathione hydrolase | H(+) + (R)-lactate + glutathione <-> (R)-S-lactoylglutathionate(1-) + H2O | intracellular | 3.1.2.6 | EKO11_3711 or MetaCyc_GI1Q_3780_MONOMER | -
MNXR3231_i: (R)-S-Lactoylglutathione methylglyoxal-lyase (isomerizing) | methylglyoxal + glutathione <-> (R)-S-lactoylglutathionate(1-) | intracellular | 4.4.1.5 | EKO11_2123 or MetaCyc_GI1Q_2167_MONOMER | -
MNXR3205_i: (R)-Lactaldehyde:NAD+ 2-oxidoreductase | H2O + NAD(+) + (R)-lactaldehyde <-> 2 H(+) + NADH(2-) + (R)-lactate | intracellular | 1.2.1.21, 1.2.1.23 | - | -
MNXR646_i: (R)-Lactaldehyde:NAD+ oxidoreductase | H(+) + NADH(2-) + methylglyoxal <-> NAD(+) + (R)-lactaldehyde | intracellular | 1.1.1.21, 1.1.1.78, 1.1.1.79 | EKO11_2800 | -
MNXR429_i: Acetyl-CoA hydrolase | H2O + acetyl-CoA(4-) <-> H(+) + CoA + acetate | intracellular | 3.1.2.1 | MetaCyc_GI1Q_826_MONOMER | -
MNXR35686_i: Succinate:ubiquinone oxidoreductase | succinate(2-) + Ubiquinone <-> Ubiquinol + fumarate(2-) | intracellular | 1.3.5.1 | EKO11_3155 or EKO11_3156 or EKO11_3157 or EKO11_3158 or EKO11_4159 or EKO11_4160 or EKO11_4161 or EKO11_4162 | -